Pyruvate metabolism in Acinetobacter baumannii AB 2008 15 34 7
Subsystem of AGORA2 Acinetobacter baumannii AB 2008 15 34 7, a genome-scale metabolic model of Acinetobacter baumannii AB 2008 15 34 7, version 2.01. It holds 18 reactions and 28 genes.

1. aldehyde dehydrogenase (aminoacetaldehyde, nad[c]), EC 1.2.1.3
   Aminoacetaldehyde + H2O + NAD+ <-> Glycine + 2 H+ + NADH  (cytosol)
   Genes: B751_RS0111880 or B751_RS0105200 or B751_RS0114190 or B751_RS0102600 or B751_RS0108960 or B751_RS0100175 or B751_RS0103455 or B751_RS0101505
   MetaNetX MNXR27865

2. acetate kinase, EC 2.7.2.1
   Acetate + ATP <-> Acetyl phosphate + ADP  (cytosol)
   Genes: B751_RS0111710
   MetaNetX MNXR390

3. phosphotransacetylase, EC 2.3.1.8
   Acetyl-CoA + phosphate <-> Acetyl phosphate + CoA  (cytosol)
   Genes: B751_RS0111715
   MetaNetX MNXR4502

4. 2-Oxogluterate synthase, EC 1.2.4.2, 1.8.1.4, 2.3.1.61
   CO2 + NADH + Succinyl-CoA -> 2-Oxoglutarate + CoA + NAD+  (cytosol)
   Genes: B751_RS0115140 or B751_RS0115130 or B751_RS0115135
   MetaNetX MNXR595

5. alcohol dehydrogenase (glycerol), EC 1.1.1.1
   D-Glyceraldehyde + H+ + NADH <-> Glycerol + NAD+  (cytosol)
   Genes: B751_RS0115865 or B751_RS0115225 or B751_RS0108975 or B751_RS0107585 or B751_RS0108080 or B751_RS0108255
   MetaNetX MNXR68334

6. L-Lactate dehydrogenase, irreversible
   2 Ferricytochrome c + L-lactate -> 2 Ferrocytochrome C + 2 H+ + Pyruvate  (cytosol)
   Genes: B751_RS0117540

7. D-Lactate Dehydrogenase, EC 1.1.1.28
   D-lactate + NAD+ <-> H+ + NADH + Pyruvate  (cytosol)
   Genes: B751_RS0117530
   Rhea 16372; KEGG R00704; MetaNetX MNXR101037

8. pyruvate decarboxylase, EC 4.1.1.1
   H+ + Pyruvate -> Acetaldehyde + CO2  (cytosol)
   Genes: B751_RS0102610
   MetaNetX MNXR4550

9. acetaldehyde dehydrogenase (acetylating), EC 1.2.1.10
   Acetaldehyde + CoA + NAD+ <-> Acetyl-CoA + H+ + NADH  (cytosol)
   MetaNetX MNXR353

10. Acetyl-CoA:carbon-dioxide ligase (ADP-forming), EC 6.4.1.2
   Acetyl-CoA + Carboxybiotin-carboxyl-carrier protein -> Holocarboxylase (biotin covalent bound to Lys residue of apoC) + Malonyl-CoA  (cytosol)
   Genes: B751_RS0116995 and B751_RS0110350
   MetaNetX MNXR48676

11. L-Lactate dehydrogenase (ubiquinone), EC 1.1.2.3
   L-lactate + Ubiquinone-8 -> Pyruvate + Ubiquinol-8  (cytosol)
   Genes: B751_RS0117540
   MetaNetX MNXR55668

12. L-Lactate dehydrogenase (menaquinone), EC 1.1.2.3
   L-lactate + Menaquinone 8 -> Menaquinol 8 + Pyruvate  (cytosol)
   Genes: B751_RS0117540
   MetaNetX MNXR69304

13. Malic Enzyme (NADP), EC 1.1.1.40
   L-malate + NADP+ -> CO2 + NADPH + Pyruvate  (cytosol)
   Genes: B751_RS0118990
   Rhea 18256; KEGG R00216; MetaNetX MNXR101443

14. phosphoenolpyruvate carboxylase, reversible, EC 4.1.1.31
   H+ + Oxaloacetate + phosphate <-> CO2 + H2O + Phosphoenolpyruvate  (cytosol)
   Genes: B751_RS0107515
   MetaNetX MNXR4381

15. D-Lactate dehydrogenase irreversible, EC 1.1.2.4, 1.1.2.5
   2 Ferricytochrome c + D-lactate -> 2 Ferrocytochrome C + 2 H+ + Pyruvate  (cytosol)
   Genes: B751_RS0117530
   MetaNetX MNXR68632

16. Hydroxyacylglutathione Hydrolase, EC 3.1.2.6
   H2O + (R)-S-lactoylglutathionate(1-) -> Reduced glutathione + H+ + D-lactate  (cytosol)
   Genes: B751_RS0114080
   Rhea 25248; KEGG R01736; MetaNetX MNXR100353

17. Lactoylglutathione Lyase, EC 4.4.1.5
   Reduced glutathione + methylglyoxal -> (R)-S-lactoylglutathionate(1-)  (cytosol)
   Genes: B751_RS0102720
   Rhea 19072; KEGG R02530; MetaNetX MNXR100355

18. D-lactate dehydrogenase, EC 1.1.2.4
   D-lactate + Ubiquinone-8 -> Pyruvate + Ubiquinol-8  (cytosol)
   Genes: B751_RS0117530
   MetaNetX MNXR69308

Genes: B751_RS0111880, B751_RS0105200, B751_RS0114190, B751_RS0102600, B751_RS0108960, B751_RS0100175, B751_RS0103455, B751_RS0101505, B751_RS0116995, B751_RS0110350, B751_RS0111710, B751_RS0115140, B751_RS0115130, B751_RS0115135, B751_RS0115865, B751_RS0115225, B751_RS0108975, B751_RS0107585, B751_RS0108080, B751_RS0108255, B751_RS0117530, B751_RS0114080, B751_RS0102720, B751_RS0117540, B751_RS0118990, B751_RS0107515, B751_RS0111715, B751_RS0102610